Pathway: Nucleotide excision repair - Pseudomonas sp. ML2-2023-3
KEGG pathway psml03420
Organism: Pseudomonas sp. ML2-2023-3 (Prokaryotes > Bacteria > other Gammaproteobacteria > Pseudomonas)
Projected from a reference pathway through KEGG orthologs, so not all of it need apply to this organism.
Only part of this genome's gene assignments is listed here.
Class: Genetic Information Processing > Replication and repair

[Genes]
- ligA (V6P94_11765): DNA ligase (NAD+) [K01972; EC 6.5.1.2]
- polA (V6P94_04065): DNA polymerase I [K02335; EC 2.7.7.7]
- uvrD (V6P94_02875): DNA helicase II [K03657; EC 5.6.2.4]
- V6P94_06395: ATP-dependent helicase [K03657; EC 5.6.2.4]
- uvrA (V6P94_05790): excinuclease ABC subunit A [K03701]
- uvrB (V6P94_17810): excinuclease ABC subunit B [K03702]
- uvrC (V6P94_13970): excinuclease ABC subunit C [K03703]
- mfd (V6P94_10415): transcription-repair coupling factor (superfamily II helicase) [K03723; EC 5.6.2.4]
